# Metabolic pathways - Halioglobus japonicus (part 4 of 7)
KEGG pathway hja01100
Organism: Halioglobus japonicus (Prokaryotes > Bacteria > other Gammaproteobacteria > Halioglobus)
Derived from the reference map by orthology, which does not show that the pathway is active here.

Pimeloyl-ACP biosynthesis, BioC-BioH pathway, malonyl-ACP => pimeloyl-ACP (module M00572, partly present)
Step 5: Enoylglutaryl-[acp] methyl ester <=> Glutaryl-[acp] methyl ester. Reaction R10118. No gene is listed for this step.
Step 6: Glutaryl-[acp] methyl ester <=> 3-Ketopimeloyl-[acp] methyl ester. Glutaryl-[acp] methyl ester + Malonyl-[acyl-carrier protein] <=> 3-Ketopimeloyl-[acp] methyl ester + CO2 + Acyl-carrier protein (R10119, EC 2.3.1.179, 2.3.1.41). Catalysed by 3-oxoacyl-[acyl-carrier-protein] synthase I: BST95_05750; 3-oxoacyl-[acyl-carrier-protein] synthase II: BST95_12985.
Step 7: 3-Ketopimeloyl-[acp] methyl ester <=> 3-Hydroxypimeloyl-[acp] methyl ester. 3-Ketopimeloyl-[acp] methyl ester + NADPH + H+ <=> 3-Hydroxypimeloyl-[acp] methyl ester + NADP+ (R10120, EC 1.1.1.100). Catalysed by 3-oxoacyl-[acyl-carrier protein] reductase: BST95_08570, BST95_10830, fabG, BST95_16615.
Step 8: 3-Hydroxypimeloyl-[acp] methyl ester <=> Enoylpimeloyl-[acp] methyl ester. 3-Hydroxypimeloyl-[acp] methyl ester <=> Enoylpimeloyl-[acp] methyl ester + H2O (R10121, EC 4.2.1.59). Catalysed by 3-hydroxyacyl-[acyl-carrier-protein] dehydratase: BST95_08760.
Step 9: Enoylpimeloyl-[acp] methyl ester <=> Pimeloyl-[acyl-carrier protein] methyl ester. Reaction R10122. No gene is listed for this step.
Step 10: Pimeloyl-[acyl-carrier protein] methyl ester <=> Pimeloyl-[acyl-carrier protein]. Reaction R09725. No gene is listed for this step.

Shikimate pathway, phosphoenolpyruvate + erythrose-4P => chorismate (module M00022, partly present)
Step 1: Phosphoenolpyruvate + D-Erythrose 4-phosphate <=> 2-Dehydro-3-deoxy-D-arabino-heptonate 7-phosphate. Phosphoenolpyruvate + D-Erythrose 4-phosphate + H2O <=> 2-Dehydro-3-deoxy-D-arabino-heptonate 7-phosphate + Orthophosphate (R01826, EC 2.5.1.54). Catalysed by 3-deoxy-7-phosphoheptulonate synthase: BST95_12395, BST95_13950.
Step 2: 2-Dehydro-3-deoxy-D-arabino-heptonate 7-phosphate <=> 3-Dehydroquinate. 2-Dehydro-3-deoxy-D-arabino-heptonate 7-phosphate <=> 3-Dehydroquinate + Orthophosphate (R03083, EC 4.2.3.4). Catalysed by 3-dehydroquinate synthase: BST95_03950.
Step 3: 3-Dehydroquinate <=> 3-Dehydroshikimate. 3-Dehydroquinate <=> 3-Dehydroshikimate + H2O (R03084, EC 4.2.1.10). Catalysed by 3-dehydroquinate dehydratase II: BST95_01065.
Step 4: 3-Dehydroshikimate <=> Shikimate. Reaction R02413. No gene is listed for this step.
Step 5: Shikimate <=> Shikimate 3-phosphate. ATP + Shikimate <=> ADP + Shikimate 3-phosphate (R02412, EC 2.7.1.71). Catalysed by shikimate kinase: BST95_02165, BST95_03945.
Step 6: Shikimate 3-phosphate <=> 5-O-(1-Carboxyvinyl)-3-phosphoshikimate. Phosphoenolpyruvate + Shikimate 3-phosphate <=> Orthophosphate + 5-O-(1-Carboxyvinyl)-3-phosphoshikimate (R03460, EC 2.5.1.19). Catalysed by 3-phosphoshikimate 1-carboxyvinyltransferase: BST95_15570.
Step 7: 5-O-(1-Carboxyvinyl)-3-phosphoshikimate <=> Chorismate. 5-O-(1-Carboxyvinyl)-3-phosphoshikimate <=> Chorismate + Orthophosphate (R01714, EC 4.2.3.5). Catalysed by chorismate synthase: BST95_11955.

De novo pyrimidine biosynthesis, glutamine (+ PRPP) => UMP (module M00051, partly present)
Step 1: L-Glutamine <=> Carbamoyl phosphate. 2 ATP + L-Glutamine + HCO3- + H2O <=> 2 ADP + Orthophosphate + L-Glutamate + Carbamoyl phosphate (R00575, EC 6.3.5.5). Catalysed by carbamoyl-phosphate synthase large subunit: carB (BST95_18635); carbamoyl-phosphate synthase small subunit: BST95_18640.
Step 2: Carbamoyl phosphate <=> N-Carbamoyl-L-aspartate. Carbamoyl phosphate + L-Aspartate <=> Orthophosphate + N-Carbamoyl-L-aspartate (R01397, EC 2.1.3.2). Catalysed by aspartate carbamoyltransferase catalytic subunit: BST95_06175.
Step 3: N-Carbamoyl-L-aspartate <=> (S)-Dihydroorotate. (S)-Dihydroorotate + H2O <=> N-Carbamoyl-L-aspartate (R01993, EC 3.5.2.3). Catalysed by dihydroorotase: BST95_05930.
Step 4: (S)-Dihydroorotate <=> Orotate. (S)-Dihydroorotate + NAD+ <=> Orotate + H+ + NADH (R01869, EC 1.3.1.14). Catalysed by dihydroorotate dehydrogenase electron transfer subunit: BST95_05040.
Step 5: Orotate + 5-Phospho-alpha-D-ribose 1-diphosphate <=> Orotidine 5'-phosphate. Orotidine 5'-phosphate + Diphosphate <=> Orotate + 5-Phospho-alpha-D-ribose 1-diphosphate (R01870, EC 2.4.2.10). Catalysed by orotate phosphoribosyltransferase: BST95_03270.
Step 6: Orotidine 5'-phosphate <=> UMP. Orotidine 5'-phosphate <=> UMP + CO2 (R00965, EC 4.1.1.23). Catalysed by orotidine-5'-phosphate decarboxylase: BST95_15530.

Leucine degradation, leucine => acetoacetate + acetyl-CoA (module M00036, partly present)
Step 1: L-Leucine <=> 4-Methyl-2-oxopentanoate. L-Leucine + 2-Oxoglutarate <=> 4-Methyl-2-oxopentanoate + L-Glutamate (R01090, EC 2.6.1.42). Catalysed by branched-chain amino acid aminotransferase: BST95_04365, BST95_13365.
Step 2: 4-Methyl-2-oxopentanoate + Enzyme N6-(lipoyl)lysine => [Dihydrolipoyllysine-residue (2-methylpropanoyl)transferase] S-(3-methylbutanoyl)dihydrolipoyllysine. Reaction R07601 then R07602. No gene is listed for this step.
Step 3: [Dihydrolipoyllysine-residue (2-methylpropanoyl)transferase] S-(3-methylbutanoyl)dihydrolipoyllysine <=> 3-Methylbutanoyl-CoA + Enzyme N6-(dihydrolipoyl)lysine. Reaction R04097. No gene is listed for this step.
Step 4: Enzyme N6-(dihydrolipoyl)lysine <=> Enzyme N6-(lipoyl)lysine. Reaction R07618 (BST95_11905), as in step 4 of module M00307.
Step 5: From the product of step 3: 3-Methylbutanoyl-CoA <=> 3-Methylcrotonyl-CoA. 3-Methylbutanoyl-CoA + FAD <=> 3-Methylcrotonyl-CoA + FADH2 (R04095, EC 1.3.8.4, 1.3.8.7). Catalysed by acyl-CoA dehydrogenase: BST95_04950, BST95_07285, BST95_14310, BST95_14440, BST95_16260; isovaleryl-CoA dehydrogenase: BST95_19130.
Step 6: 3-Methylcrotonyl-CoA <=> 3-Methylglutaconyl-CoA. ATP + 3-Methylcrotonyl-CoA + HCO3- <=> ADP + Orthophosphate + 3-Methylglutaconyl-CoA (R04138, EC 6.4.1.4). Catalysed by 3-methylcrotonyl-CoA carboxylase alpha subunit: BST95_19145; 3-methylcrotonyl-CoA carboxylase beta subunit: BST95_19135.
Step 7: 3-Methylglutaconyl-CoA <=> (S)-3-Hydroxy-3-methylglutaryl-CoA. (S)-3-Hydroxy-3-methylglutaryl-CoA <=> 3-Methylglutaconyl-CoA + H2O (R02085, EC 4.2.1.18). Catalysed by methylglutaconyl-CoA hydratase: BST95_14340, BST95_19140.
Step 8: (S)-3-Hydroxy-3-methylglutaryl-CoA <=> Acetoacetate. (S)-3-Hydroxy-3-methylglutaryl-CoA <=> Acetyl-CoA + Acetoacetate (R01360, EC 4.1.3.4). Catalysed by hydroxymethylglutaryl-CoA lyase: BST95_13470, BST95_14740, BST95_19150.

Lysine biosynthesis, succinyl-DAP pathway, aspartate => lysine (module M00016, partly present)
Step 1: L-Aspartate <=> 4-Phospho-L-aspartate. Reaction R00480 (BST95_08925), as in step 1 of module M00018.
Step 2: 4-Phospho-L-aspartate <=> L-Aspartate 4-semialdehyde. Reaction R02291 (BST95_11055), as in step 2 of module M00018.
Step 3: L-Aspartate 4-semialdehyde <=> (2S,4S)-4-Hydroxy-2,3,4,5-tetrahydrodipicolinate. Reaction R10147. No gene is listed for this step.
Step 4: (2S,4S)-4-Hydroxy-2,3,4,5-tetrahydrodipicolinate <=> 2,3,4,5-Tetrahydrodipicolinate. Reaction R04198 or R04199. No gene is listed for this step.
Step 5: 2,3,4,5-Tetrahydrodipicolinate <=> N-Succinyl-2-L-amino-6-oxoheptanedioate. Reaction R04365. No gene is listed for this step.
Step 6: N-Succinyl-2-L-amino-6-oxoheptanedioate <=> N-Succinyl-LL-2,6-diaminoheptanedioate. N-Succinyl-LL-2,6-diaminoheptanedioate + 2-Oxoglutarate <=> N-Succinyl-2-L-amino-6-oxoheptanedioate + L-Glutamate (R04475, EC 2.6.1.17). Catalysed by acetylornithine/N-succinyldiaminopimelate aminotransferase: BST95_06830; N-succinyldiaminopimelate aminotransferase: BST95_06195.
Step 7: N-Succinyl-LL-2,6-diaminoheptanedioate <=> LL-2,6-Diaminoheptanedioate. N-Succinyl-LL-2,6-diaminoheptanedioate + H2O <=> Succinate + LL-2,6-Diaminoheptanedioate (R02734, EC 3.5.1.18). Catalysed by succinyl-diaminopimelate desuccinylase: BST95_17805.
Step 8: LL-2,6-Diaminoheptanedioate <=> meso-2,6-Diaminoheptanedioate (R02735, EC 5.1.1.7). Catalysed by diaminopimelate epimerase: BST95_05700.
Step 9: meso-2,6-Diaminoheptanedioate <=> L-Lysine. meso-2,6-Diaminoheptanedioate <=> L-Lysine + CO2 (R00451, EC 4.1.1.20). Catalysed by diaminopimelate decarboxylase: BST95_05705.

Pyridoxal phosphate biosynthesis, erythrose-4P => pyridoxal-P (module M00124, partly present)
Step 1: D-Erythrose 4-phosphate <=> 4-Phospho-D-erythronate. D-Erythrose 4-phosphate + NAD+ + H2O <=> 4-Phospho-D-erythronate + NADH + H+ (R01825, EC 1.2.1.72). Catalysed by D-erythrose 4-phosphate dehydrogenase: BST95_03480.
Step 2: 4-Phospho-D-erythronate <=> 2-Oxo-3-hydroxy-4-phosphobutanoate. 4-Phospho-D-erythronate + NAD+ <=> 2-Oxo-3-hydroxy-4-phosphobutanoate + NADH + H+ (R04210, EC 1.1.1.290). Catalysed by erythronate-4-phosphate dehydrogenase: BST95_11990.
Step 3: 2-Oxo-3-hydroxy-4-phosphobutanoate <=> O-Phospho-4-hydroxy-L-threonine. O-Phospho-4-hydroxy-L-threonine + 2-Oxoglutarate <=> 2-Oxo-3-hydroxy-4-phosphobutanoate + L-Glutamate (R05085, EC 2.6.1.52). Catalysed by phosphoserine aminotransferase: BST95_15585.
Step 4: O-Phospho-4-hydroxy-L-threonine <=> 2-Amino-3-oxo-4-phosphonooxybutyrate. O-Phospho-4-hydroxy-L-threonine + NAD+ <=> 2-Amino-3-oxo-4-phosphonooxybutyrate + NADH + H+ (R05681, EC 1.1.1.262). Catalysed by 4-hydroxythreonine-4-phosphate dehydrogenase: BST95_01175.
Step 5: 2-Amino-3-oxo-4-phosphonooxybutyrate <=> 3-Amino-2-oxopropyl phosphate. 2-Amino-3-oxo-4-phosphonooxybutyrate <=> 3-Amino-2-oxopropyl phosphate + CO2 (R07406, EC 1.1.1.262). Catalysed by 4-hydroxythreonine-4-phosphate dehydrogenase: BST95_01175.
Step 6: 3-Amino-2-oxopropyl phosphate <=> Pyridoxine phosphate. 3-Amino-2-oxopropyl phosphate + 1-Deoxy-D-xylulose 5-phosphate <=> Pyridoxine phosphate + Orthophosphate + 2 H2O (R05838, EC 2.6.99.2). Catalysed by pyridoxine 5-phosphate synthase: BST95_15665.
Step 7: Pyridoxine phosphate <=> Pyridoxal phosphate. Reaction R00278. No gene is listed for this step.

Adenine ribonucleotide degradation, AMP => Urate (module M00958, partly present)
Step 1: AMP <=> IMP. Reaction R00181. No gene is listed for this step.
Step 2: IMP <=> Inosine. IMP + H2O <=> Inosine + Orthophosphate (R01126, EC 3.1.3.5). Catalysed by 5'-nucleotidase: BST95_12135; 5'/3'-nucleotidase: BST95_05235.
Step 3: From the substrate of step 1: AMP <=> Adenosine. AMP + H2O <=> Adenosine + Orthophosphate (R00183, EC 3.1.3.5). Catalysed by 5'-nucleotidase: BST95_12135; 5'/3'-nucleotidase: BST95_05235.
Step 4: Adenosine <=> Inosine. Adenosine + H2O <=> Inosine + Ammonia (R01560, EC 3.5.4.4). Catalysed by purine-nucleoside/S-methyl-5'-thioadenosine phosphorylase / adenosine deaminase: BST95_18320.
Step 5: Inosine <=> Hypoxanthine. Inosine + Orthophosphate <=> Hypoxanthine + alpha-D-Ribose 1-phosphate (R01863, EC 2.4.2.1). Catalysed by purine-nucleoside/S-methyl-5'-thioadenosine phosphorylase / adenosine deaminase: BST95_18320.
Step 6: Hypoxanthine <=> Xanthine. Hypoxanthine + NAD+ + H2O <=> Xanthine + NADH + H+ (R01768, EC 1.17.1.4). Catalysed by xanthine dehydrogenase large subunit: BST95_05155.
Step 7: Xanthine <=> Urate. Xanthine + NAD+ + H2O <=> Urate + NADH + H+ (R02103, EC 1.17.1.4). Catalysed by xanthine dehydrogenase large subunit: BST95_05155.

Thiamine biosynthesis, prokaryotes, AIR (+ DXP/tyrosine) => TMP/TPP (module M00127, partly present)
Step 1: Sulfur-carrier protein <=> Adenylyl-[sulfur-carrier protein]. Reaction R07459. No gene is listed for this step.
Step 2: Adenylyl-[sulfur-carrier protein] <=> Thiocarboxy-[sulfur-carrier protein]. [Enzyme]-S-sulfanylcysteine + Adenylyl-[sulfur-carrier protein] + Reduced acceptor <=> AMP + Thiocarboxy-[sulfur-carrier protein] + [Enzyme]-cysteine + Acceptor (R07461, EC 2.8.1.4). Catalysed by tRNA uracil 4-sulfurtransferase: BST95_03730.
Step 3: New starting compound: L-Tyrosine <=> Iminoglycine. Reaction R10246. No gene is listed for this step.
Step 4: 1-Deoxy-D-xylulose 5-phosphate + Iminoglycine + Thiocarboxy-[sulfur-carrier protein] <=> 2-[(2R,5Z)-2-Carboxy-4-methylthiazol-5(2H)-ylidene]ethyl phosphate. 1-Deoxy-D-xylulose 5-phosphate + Iminoglycine + Thiocarboxy-[sulfur-carrier protein] <=> 2-[(2R,5Z)-2-Carboxy-4-methylthiazol-5(2H)-ylidene]ethyl phosphate + Sulfur-carrier protein + 2 H2O (R10247, EC 2.8.1.10). Catalysed by thiazole synthase: BST95_05275.
Step 5: 2-[(2R,5Z)-2-Carboxy-4-methylthiazol-5(2H)-ylidene]ethyl phosphate <=> 2-(2-Carboxy-4-methylthiazol-5-yl)ethyl phosphate. Reaction R09977. No gene is listed for this step.
Step 6: New starting compound: Aminoimidazole ribotide <=> 4-Amino-2-methyl-5-(phosphooxymethyl)pyrimidine. Aminoimidazole ribotide + S-Adenosyl-L-methionine <=> 4-Amino-2-methyl-5-(phosphooxymethyl)pyrimidine + 5'-Deoxyadenosine + L-Methionine + Formate + CO (R03472, EC 4.1.99.17). Catalysed by phosphomethylpyrimidine synthase: BST95_05290.
Step 7: 4-Amino-2-methyl-5-(phosphooxymethyl)pyrimidine <=> 4-Amino-5-hydroxymethyl-2-methylpyrimidine diphosphate. ATP + 4-Amino-2-methyl-5-(phosphooxymethyl)pyrimidine <=> ADP + 4-Amino-5-hydroxymethyl-2-methylpyrimidine diphosphate (R04509, EC 2.7.4.7). Catalysed by hydroxymethylpyrimidine kinase / phosphomethylpyrimidine kinase / thiamine-phosphate diphosphorylase: BST95_05270.
Step 8: 4-Amino-5-hydroxymethyl-2-methylpyrimidine diphosphate + 2-(2-Carboxy-4-methylthiazol-5-yl)ethyl phosphate <=> Thiamin monophosphate. 4-Amino-5-hydroxymethyl-2-methylpyrimidine diphosphate + 2-(2-Carboxy-4-methylthiazol-5-yl)ethyl phosphate <=> Thiamin monophosphate + Diphosphate + CO2 (R10712, EC 2.5.1.3). Catalysed by hydroxymethylpyrimidine kinase / phosphomethylpyrimidine kinase / thiamine-phosphate diphosphorylase: BST95_05270.
Step 9: Thiamin monophosphate <=> Thiamin diphosphate. Reaction R00617. No gene is listed for this step.

F420 biosynthesis, archaea (module M00378, partly present)
Step 1: 5-Amino-6-(1-D-ribitylamino)uracil <=> 5-Amino-5-(4-hydroxybenzyl)-6-(D-ribitylimino)-5,6-dihydrouracil. 5-Amino-6-(1-D-ribitylamino)uracil + L-Tyrosine + S-Adenosyl-L-methionine <=> 5-Amino-5-(4-hydroxybenzyl)-6-(D-ribitylimino)-5,6-dihydrouracil + Iminoglycine + L-Methionine + 5'-Deoxyadenosine (R12161, EC 2.5.1.147). Catalysed by FO synthase: BST95_09655.
Step 2: 5-Amino-5-(4-hydroxybenzyl)-6-(D-ribitylimino)-5,6-dihydrouracil <=> 7,8-Didemethyl-8-hydroxy-5-deazariboflavin. 5-Amino-5-(4-hydroxybenzyl)-6-(D-ribitylimino)-5,6-dihydrouracil + S-Adenosyl-L-methionine <=> 7,8-Didemethyl-8-hydroxy-5-deazariboflavin + Ammonia + L-Methionine + 5'-Deoxyadenosine (R12162, EC 4.3.1.32). Catalysed by FO synthase: BST95_09655.
Step 3: New starting compound: (2S)-2-Phospholactate <=> (2S)-Lactyl-2-diphospho-5'-guanosine. Reaction R09397. No gene is listed for this step.
Step 4: (2S)-Lactyl-2-diphospho-5'-guanosine + 7,8-Didemethyl-8-hydroxy-5-deazariboflavin <=> Coenzyme F420-0. 7,8-Didemethyl-8-hydroxy-5-deazariboflavin + (2S)-Lactyl-2-diphospho-5'-guanosine <=> Coenzyme F420-0 + GMP (R09398, EC 2.7.8.28). Catalysed by LPPG:FO 2-phospho-L-lactate transferase: BST95_09650.
Step 5: Coenzyme F420-0 <=> Coenzyme F420-1. Coenzyme F420-0 + GTP + L-Glutamate <=> Coenzyme F420-1 + GDP + Orthophosphate (R09399, EC 6.3.2.31). Catalysed by coenzyme F420-0:L-glutamate ligase / coenzyme F420-1:gamma-L-glutamate ligase: BST95_09645.
Step 6: Coenzyme F420-1 <=> Coenzyme F420. Coenzyme F420-1 + GTP + L-Glutamate <=> Coenzyme F420 + GDP + Orthophosphate (R09400, EC 6.3.2.34). Catalysed by coenzyme F420-0:L-glutamate ligase / coenzyme F420-1:gamma-L-glutamate ligase: BST95_09645.

Purine degradation, xanthine => urea (module M00546, partly present)
Step 1: Xanthine <=> Urate. Reaction R02103 (BST95_05155), as in step 7 of module M00958.
Step 2: Urate <=> 5-Hydroxyisourate. Reaction R02106 or R09514. No gene is listed for this step.
Step 3: 5-Hydroxyisourate <=> 5-Hydroxy-2-oxo-4-ureido-2,5-dihydro-1H-imidazole-5-carboxylate. 5-Hydroxyisourate + H2O <=> 5-Hydroxy-2-oxo-4-ureido-2,5-dihydro-1H-imidazole-5-carboxylate (R06601, EC 3.5.2.17). Catalysed by 5-hydroxyisourate hydrolase: BST95_05135.
Step 4: 5-Hydroxy-2-oxo-4-ureido-2,5-dihydro-1H-imidazole-5-carboxylate <=> (S)-Allantoin. 5-Hydroxy-2-oxo-4-ureido-2,5-dihydro-1H-imidazole-5-carboxylate <=> (S)-Allantoin + CO2 (R06604, EC 4.1.1.97). Catalysed by 2-oxo-4-hydroxy-4-carboxy-5-ureidoimidazoline decarboxylase: BST95_05140.
Step 5: (S)-Allantoin <=> Allantoate. (S)-Allantoin + H2O <=> Allantoate (R02425, EC 3.5.2.5). Catalysed by allantoinase: BST95_05065.
Step 6: Allantoate <=> Urea. Allantoate + H2O <=> (S)-Ureidoglycolate + Urea (R02422, EC 3.5.3.4). Catalysed by allantoicase: BST95_05145.

Pyrimidine deoxyribonucleotide biosynthesis, UDP => dTTP (module M00938, partly present)
Step 1: UDP <=> dUDP. Reaction R02018 (BST95_05225, BST95_06820, BST95_06815), as in step 7 of module M00053.
Step 2: dUDP <=> dUTP. Reaction R02331 (BST95_16935), as in step 8 of module M00053.
Step 3: dUTP <=> dUMP. Reaction R02100. No gene is listed for this step.
Step 4: dUMP <=> dTMP. dUMP + 5,10-Methylenetetrahydrofolate <=> Dihydrofolate + dTMP (R02101, EC 2.1.1.45). Catalysed by thymidylate synthase: BST95_04070.
Step 5: dTMP <=> dTDP. ATP + dTMP <=> ADP + dTDP (R02094, EC 2.7.4.9). Catalysed by dTMP kinase: BST95_12970.
Step 6: dTDP <=> dTTP. ATP + dTDP <=> ADP + dTTP (R02093, EC 2.7.4.6). Catalysed by nucleoside-diphosphate kinase: BST95_16935.

Guanine ribonucleotide biosynthesis, IMP => GDP,GTP (module M00050, partly present)
Step 1: IMP <=> Xanthosine 5'-phosphate. IMP + NAD+ + H2O <=> Xanthosine 5'-phosphate + NADH + H+ (R01130, EC 1.1.1.205). Catalysed by IMP dehydrogenase: BST95_17055.
Step 2: Xanthosine 5'-phosphate <=> GMP. ATP + Xanthosine 5'-phosphate + Ammonia <=> AMP + Diphosphate + GMP (R01230, EC 6.3.5.2). Catalysed by GMP synthase (glutamine-hydrolysing): BST95_17050. Alternatively: ATP + Xanthosine 5'-phosphate + L-Glutamine + H2O <=> AMP + Diphosphate + GMP + L-Glutamate (R01231, EC 6.3.5.2). Catalysed by GMP synthase (glutamine-hydrolysing): BST95_17050.
Step 3: GMP <=> GDP. Reaction R00332. No gene is listed for this step.
Step 4: GDP <=> GTP. ATP + GDP <=> ADP + GTP (R00330, EC 2.7.4.6). Catalysed by nucleoside-diphosphate kinase: BST95_16935.

ADP-LDmanHep biosynthesis, sedoheptulose-7P => ADP-LDmanHep (module M00064, partly present)
Step 1: Sedoheptulose 7-phosphate <=> D-glycero-beta-D-manno-Heptose 7-phosphate (R05645, EC 5.3.1.28). Catalysed by D-sedoheptulose 7-phosphate isomerase: BST95_17585.
Step 2: D-glycero-beta-D-manno-Heptose 7-phosphate <=> D-glycero-beta-D-manno-Heptose 1,7-bisphosphate. ATP + D-glycero-beta-D-manno-Heptose 7-phosphate <=> ADP + D-glycero-beta-D-manno-Heptose 1,7-bisphosphate (R05646, EC 2.7.1.167). Catalysed by D-beta-D-heptose 7-phosphate kinase / D-beta-D-heptose 1-phosphate adenosyltransferase: BST95_02410.
Step 3: D-glycero-beta-D-manno-Heptose 1,7-bisphosphate <=> D-glycero-beta-D-manno-Heptose 1-phosphate. D-glycero-beta-D-manno-Heptose 1,7-bisphosphate + H2O <=> D-glycero-beta-D-manno-Heptose 1-phosphate + Orthophosphate (R05647, EC 3.1.3.82). Catalysed by D-glycero-D-manno-heptose 1,7-bisphosphate phosphatase: BST95_02835.
Step 4: D-glycero-beta-D-manno-Heptose 1-phosphate <=> ADP-D-glycero-beta-D-manno-heptose. ATP + D-glycero-beta-D-manno-Heptose 1-phosphate <=> Diphosphate + ADP-D-glycero-beta-D-manno-heptose (R05644, EC 2.7.7.70). Catalysed by D-beta-D-heptose 7-phosphate kinase / D-beta-D-heptose 1-phosphate adenosyltransferase: BST95_02410.
Step 5: ADP-D-glycero-beta-D-manno-heptose <=> ADP-L-glycero-beta-D-manno-heptose. Reaction R05176. No gene is listed for this step.

NAD biosynthesis, aspartate => quinolinate => NAD (module M00115, partly present)
Step 1: L-Aspartate <=> Iminoaspartate. Reaction R00481 or R07410 or R07407. No gene is listed for this step.
Step 2: Iminoaspartate <=> Quinolinate. Quinolinate + 2 H2O + Orthophosphate <=> Iminoaspartate + Glycerone phosphate (R04292, EC 2.5.1.72). Catalysed by quinolinate synthase: BST95_08440.
Step 3: Quinolinate <=> Nicotinate D-ribonucleotide. Nicotinate D-ribonucleotide + Diphosphate + CO2 <=> Quinolinate + 5-Phospho-alpha-D-ribose 1-diphosphate (R03348, EC 2.4.2.19). Catalysed by nicotinate-nucleotide pyrophosphorylase (carboxylating): BST95_17395.
Step 4: Nicotinate D-ribonucleotide <=> Deamino-NAD+. ATP + Nicotinate D-ribonucleotide <=> Diphosphate + Deamino-NAD+ (R03005, EC 2.7.7.18). Catalysed by nicotinate-nucleotide adenylyltransferase: BST95_06890.
Step 5: Deamino-NAD+ <=> NAD+. ATP + Deamino-NAD+ + L-Glutamine + H2O <=> AMP + Diphosphate + NAD+ + L-Glutamate (R00257, EC 6.3.5.1). Catalysed by NAD+ synthase (glutamine-hydrolysing): BST95_18335.

Pantothenate biosynthesis, valine/L-aspartate => pantothenate (module M00119, partly present)
Step 1: L-Valine <=> 3-Methyl-2-oxobutanoic acid. Reaction R01214 (BST95_04365, BST95_13365), as in step 5 of module M00019.
Step 2: 3-Methyl-2-oxobutanoic acid <=> 2-Dehydropantoate. 5,10-Methylenetetrahydrofolate + 3-Methyl-2-oxobutanoic acid + H2O <=> Tetrahydrofolate + 2-Dehydropantoate (R01226, EC 2.1.2.11). Catalysed by 3-methyl-2-oxobutanoate hydroxymethyltransferase: BST95_05810.
Step 3: 2-Dehydropantoate <=> (R)-Pantoate. (R)-Pantoate + NADP+ <=> 2-Dehydropantoate + NADPH + H+ (R02472, EC 1.1.1.169). Catalysed by 2-dehydropantoate 2-reductase: BST95_17365.
Step 4: New starting compound: L-Aspartate <=> beta-Alanine. L-Aspartate <=> beta-Alanine + CO2 (R00489, EC 4.1.1.15). Catalysed by glutamate decarboxylase: BST95_00215.
Step 5: (R)-Pantoate + beta-Alanine <=> Pantothenate. Reaction R02473. No gene is listed for this step.

Biotin biosynthesis, pimeloyl-ACP/CoA => biotin (module M00123, partly present)
Step 1: Pimeloyl-[acyl-carrier protein] <=> 8-Amino-7-oxononanoate. Pimeloyl-[acyl-carrier protein] + L-Alanine <=> 8-Amino-7-oxononanoate + Acyl-carrier protein + CO2 (R10124, EC 2.3.1.47). Catalysed by 8-amino-7-oxononanoate synthase: BST95_02250.
Step 2: New starting compound: Pimeloyl-CoA <=> 8-Amino-7-oxononanoate. Pimeloyl-CoA + L-Alanine <=> 8-Amino-7-oxononanoate + CoA + CO2 (R03210, EC 2.3.1.47). Catalysed by 8-amino-7-oxononanoate synthase: BST95_02250.
Step 3: 8-Amino-7-oxononanoate <=> 7,8-Diaminononanoate. Reaction R03231. No gene is listed for this step.
Step 4: 7,8-Diaminononanoate <=> Dethiobiotin. ATP + 7,8-Diaminononanoate + CO2 <=> ADP + Orthophosphate + Dethiobiotin (R03182, EC 6.3.3.3). Catalysed by dethiobiotin synthetase: BST95_02240.
Step 5: Dethiobiotin <=> Biotin. Dethiobiotin + Sulfur donor + 2 S-Adenosyl-L-methionine + 2 e- + 2 H+ <=> Biotin + 2 L-Methionine + 2 5'-Deoxyadenosine (R01078, EC 2.8.1.6). Catalysed by biotin synthase: BST95_02255.

Assimilatory sulfate reduction, sulfate => H2S (module M00176, partly present)
Step 1: Sulfate <=> Adenylyl sulfate. ATP + Sulfate <=> Diphosphate + Adenylyl sulfate (R00529, EC 2.7.7.4). Catalysed by sulfate adenylyltransferase: BST95_13870.
Step 2: Adenylyl sulfate <=> 3'-Phosphoadenylyl sulfate. ATP + Adenylyl sulfate <=> ADP + 3'-Phosphoadenylyl sulfate (R00509, EC 2.7.1.25). Catalysed by adenylylsulfate kinase: BST95_13875.
Step 3: 3'-Phosphoadenylyl sulfate <=> Sulfite. Thioredoxin + 3'-Phosphoadenylyl sulfate <=> Thioredoxin disulfide + Sulfite + Adenosine 3',5'-bisphosphate (R02021, EC 1.8.4.8). Catalysed by phosphoadenosine phosphosulfate reductase: BST95_00690.
Step 4: Sulfite <=> Hydrogen sulfide. Hydrogen sulfide + 3 NADP+ + 3 H2O <=> Sulfite + 3 NADPH + 3 H+ (R00858, EC 1.8.1.2). Catalysed by sulfite reductase (NADPH) hemoprotein beta-component: BST95_12375.

Semi-phosphorylative Entner-Doudoroff pathway, gluconate => glycerate-3P (module M00308, partly present)
Step 1: D-Gluconic acid <=> 2-Dehydro-3-deoxy-D-gluconate. Reaction R01538. No gene is listed for this step.
Step 2: 2-Dehydro-3-deoxy-D-gluconate <=> 2-Dehydro-3-deoxy-6-phospho-D-gluconate. ATP + 2-Dehydro-3-deoxy-D-gluconate <=> ADP + 2-Dehydro-3-deoxy-6-phospho-D-gluconate (R01541, EC 2.7.1.45). Catalysed by 2-dehydro-3-deoxygluconokinase: BST95_03445.
Step 3: 2-Dehydro-3-deoxy-6-phospho-D-gluconate <=> D-Glyceraldehyde 3-phosphate + Pyruvate (R05605, EC 4.1.2.14). Catalysed by 2-dehydro-3-deoxyphosphogluconate aldolase / (4S)-4-hydroxy-2-oxoglutarate aldolase: BST95_09360.
Step 4: D-Glyceraldehyde 3-phosphate <=> 3-Phospho-D-glyceroyl phosphate. Reaction R01061 (BST95_09365, BST95_09370, BST95_11410), as in step 6 of module M00001.
Step 5: 3-Phospho-D-glyceroyl phosphate <=> 3-Phospho-D-glycerate. Reaction R01512 (BST95_03485), as in step 7 of module M00001.

Guanine ribonucleotide degradation, GMP => Urate (module M00959, partly present)
Step 1: GMP <=> Guanosine. GMP + H2O <=> Guanosine + Orthophosphate (R01227, EC 3.1.3.5). Catalysed by 5'-nucleotidase: BST95_12135; 5'/3'-nucleotidase: BST95_05235.
Step 2: Guanosine <=> Guanine. Guanosine + Orthophosphate <=> Guanine + alpha-D-Ribose 1-phosphate (R02147, EC 2.4.2.1). Catalysed by purine-nucleoside/S-methyl-5'-thioadenosine phosphorylase / adenosine deaminase: BST95_18320.
Step 3: Guanine <=> Xanthine. Guanine + H2O <=> Xanthine + Ammonia (R01676, EC 3.5.4.3). Catalysed by guanine deaminase: BST95_05125.
Step 4: Xanthine <=> Urate. Reaction R02103 (BST95_05155), as in step 7 of module M00958.

Phenylalanine biosynthesis, chorismate => phenylpyruvate => phenylalanine (module M00024, partly present)
Step 1: Chorismate <=> Prephenate (R01715, EC 5.4.99.5). Catalysed by chorismate mutase: BST95_05980; chorismate mutase / prephenate dehydratase: BST95_15580.
Step 2: Prephenate <=> Phenylpyruvate. Prephenate <=> Phenylpyruvate + H2O + CO2 (R01373, EC 4.2.1.51). Catalysed by chorismate mutase / prephenate dehydratase: BST95_15580.
Step 3: Phenylpyruvate <=> L-Phenylalanine. L-Phenylalanine + 2-Oxoglutarate <=> Phenylpyruvate + L-Glutamate (R00694, EC 2.6.1.1, 2.6.1.9). Catalysed by aspartate aminotransferase: BST95_06990; histidinol-phosphate aminotransferase: BST95_11870.

C1-unit interconversion, prokaryotes (module M00140, partly present)
Step 1: Tetrahydrofolate <=> 5,10-Methylenetetrahydrofolate. Reaction R00945 (glyA), as in step 6 of module M00532.
Step 2: 5,10-Methylenetetrahydrofolate <=> 5,10-Methenyltetrahydrofolate. 5,10-Methylenetetrahydrofolate + NADP+ <=> 5,10-Methenyltetrahydrofolate + NADPH (R01220, EC 1.5.1.5). Catalysed by methylenetetrahydrofolate dehydrogenase (NADP+) / methenyltetrahydrofolate cyclohydrolase: BST95_11205.
Step 3: 5,10-Methenyltetrahydrofolate <=> 10-Formyltetrahydrofolate. 5,10-Methenyltetrahydrofolate + H2O <=> 10-Formyltetrahydrofolate + H+ (R01655, EC 3.5.4.9). Catalysed by methylenetetrahydrofolate dehydrogenase (NADP+) / methenyltetrahydrofolate cyclohydrolase: BST95_11205.
Step 4: 10-Formyltetrahydrofolate <=> Tetrahydrofolate. Reaction R00943. No gene is listed for this step.

Isoleucine biosynthesis, pyruvate => 2-oxobutanoate (module M00535, partly present)
Step 1: Pyruvate <=> (R)-2-Methylmalate. Reaction R07399. No gene is listed for this step.
Step 2: (R)-2-Methylmalate <=> 2-Methylmaleate. (R)-2-Methylmalate <=> 2-Methylmaleate + H2O (R03896, EC 4.2.1.35). Catalysed by 3-isopropylmalate/(R)-2-methylmalate dehydratase large subunit: BST95_11040; 3-isopropylmalate/(R)-2-methylmalate dehydratase small subunit: BST95_11045.
Step 3: 2-Methylmaleate <=> D-erythro-3-Methylmalate. 2-Methylmaleate + H2O <=> D-erythro-3-Methylmalate (R03898, EC 4.2.1.35). Catalysed by 3-isopropylmalate/(R)-2-methylmalate dehydratase large subunit: BST95_11040; 3-isopropylmalate/(R)-2-methylmalate dehydratase small subunit: BST95_11045.
Step 4: D-erythro-3-Methylmalate <=> 2-Oxobutanoate. 2-Oxobutanoate + CO2 + NADH + H+ <=> D-erythro-3-Methylmalate + NAD+ (R00994, EC 1.1.1.85). Catalysed by 3-isopropylmalate dehydrogenase: BST95_11050.

Thiamine salvage pathway, HMP/HET => TMP (module M00899, partly present)
Step 1: 5-(2-Hydroxyethyl)-4-methylthiazole <=> 4-Methyl-5-(2-phosphooxyethyl)thiazole. Reaction R04448. No gene is listed for this step.
Step 2: New starting compound: 4-Amino-5-hydroxymethyl-2-methylpyrimidine <=> 4-Amino-2-methyl-5-(phosphooxymethyl)pyrimidine. ATP + 4-Amino-5-hydroxymethyl-2-methylpyrimidine <=> ADP + 4-Amino-2-methyl-5-(phosphooxymethyl)pyrimidine (R03471, EC 2.7.1.49). Catalysed by hydroxymethylpyrimidine kinase / phosphomethylpyrimidine kinase / thiamine-phosphate diphosphorylase: BST95_05270.
Step 3: 4-Amino-2-methyl-5-(phosphooxymethyl)pyrimidine <=> 4-Amino-5-hydroxymethyl-2-methylpyrimidine diphosphate. Reaction R04509 (BST95_05270), as in step 7 of module M00127.
Step 4: 4-Amino-5-hydroxymethyl-2-methylpyrimidine diphosphate + 4-Methyl-5-(2-phosphooxyethyl)thiazole <=> Thiamin monophosphate. 4-Amino-5-hydroxymethyl-2-methylpyrimidine diphosphate + 4-Methyl-5-(2-phosphooxyethyl)thiazole <=> Diphosphate + Thiamin monophosphate (R03223, EC 2.5.1.3). Catalysed by hydroxymethylpyrimidine kinase / phosphomethylpyrimidine kinase / thiamine-phosphate diphosphorylase: BST95_05270.

UDP-MurNAc biosynthesis, anhMurNAc => UDP-MurNAc (module M00996, partly present)
Step 1: 1,6-Anhydro-N-acetyl-beta-muramate <=> N-Acetylmuramic acid 6-phosphate. ATP + 1,6-Anhydro-N-acetyl-beta-muramate + H2O <=> ADP + N-Acetylmuramic acid 6-phosphate (R12755, EC 2.7.1.170). Catalysed by anhydro-N-acetylmuramic acid kinase: BST95_00945.
Step 2: N-Acetylmuramic acid 6-phosphate <=> N-Acetylmuramate. N-Acetylmuramic acid 6-phosphate + H2O <=> N-Acetylmuramate + Orthophosphate (R11785, EC 3.1.3.105). Catalysed by N-acetyl-D-muramate 6-phosphate phosphatase: BST95_15605.
Step 3: N-Acetylmuramate <=> N-Acetylmuramic acid alpha-1-phosphate. N-Acetylmuramate + ATP <=> N-Acetylmuramic acid alpha-1-phosphate + ADP (R11024, EC 2.7.1.221). Catalysed by N-acetylmuramate 1-kinase: BST95_01160.
Step 4: N-Acetylmuramic acid alpha-1-phosphate <=> UDP-N-acetylmuramate. Reaction R11025. No gene is listed for this step.

Methionine degradation (module M00035, partly present)
Step 1: L-Methionine <=> S-Adenosyl-L-methionine. Orthophosphate + Diphosphate + S-Adenosyl-L-methionine <=> ATP + L-Methionine + H2O (R00177, EC 2.5.1.6). Catalysed by S-adenosylmethionine synthetase: BST95_03465.
Step 2: S-Adenosyl-L-methionine <=> S-Adenosyl-L-homocysteine. Reaction R04858. No gene is listed for this step.
Step 3: S-Adenosyl-L-homocysteine <=> L-Homocysteine. S-Adenosyl-L-homocysteine + H2O <=> Adenosine + L-Homocysteine (R00192, EC 3.13.2.1). Catalysed by adenosylhomocysteinase: BST95_03460.
Step 4: L-Serine + L-Homocysteine <=> L-Cystathionine. Reaction R01290. No gene is listed for this step.

Propanoyl-CoA metabolism, propanoyl-CoA => succinyl-CoA (module M00741, partly present)
Step 1: Propanoyl-CoA <=> (S)-Methylmalonyl-CoA. Reaction R01859. No gene is listed for this step.
Step 2: (S)-Methylmalonyl-CoA <=> (R)-Methylmalonyl-CoA. (R)-Methylmalonyl-CoA <=> (S)-Methylmalonyl-CoA (R02765, EC 5.1.99.1). Catalysed by methylmalonyl-CoA/ethylmalonyl-CoA epimerase: BST95_12165, BST95_13460.
Step 3: (R)-Methylmalonyl-CoA <=> Succinyl-CoA (R00833, EC 5.4.99.2). Catalysed by methylmalonyl-CoA mutase: BST95_12170.

Phosphatidylethanolamine (PE) biosynthesis, PA => PS => PE (module M00093, partly present)
Step 1: Phosphatidate <=> CDP-diacylglycerol. Reaction R01799. No gene is listed for this step.
Step 2: CDP-diacylglycerol <=> Phosphatidylserine. CDP-diacylglycerol + L-Serine <=> CMP + Phosphatidylserine (R01800, EC 2.7.8.8). Catalysed by CDP-diacylglycerol---serine O-phosphatidyltransferase: BST95_18275.
Step 3: Phosphatidylserine <=> Phosphatidylethanolamine. Phosphatidylserine <=> Phosphatidylethanolamine + CO2 (R02055, EC 4.1.1.65). Catalysed by phosphatidylserine decarboxylase: BST95_00640.

GDP-DDmanHep biosynthesis, sedoheptulose-7P => GDP-DDmanHep (module M01028, partly present)
Step 1: Sedoheptulose 7-phosphate <=> D-glycero-alpha-D-manno-Heptose 7-phosphate (R09769, EC 5.3.1.28). Catalysed by D-sedoheptulose 7-phosphate isomerase: BST95_17585.
Step 2: D-glycero-alpha-D-manno-Heptose 7-phosphate <=> D-glycero-alpha-D-manno-Heptose 1,7-bisphosphate. Reaction R09770. No gene is listed for this step.
Step 3: D-glycero-alpha-D-manno-Heptose 1,7-bisphosphate <=> D-glycero-alpha-D-manno-Heptose 1-phosphate. D-glycero-alpha-D-manno-Heptose 1,7-bisphosphate + H2O <=> D-glycero-alpha-D-manno-Heptose 1-phosphate + Orthophosphate (R09771, EC 3.1.3.83). Catalysed by D-glycero-D-manno-heptose 1,7-bisphosphate phosphatase: BST95_02835.
Step 4: D-glycero-alpha-D-manno-Heptose 1-phosphate <=> GDP-D-glycero-alpha-D-manno-heptose. Reaction R09772. No gene is listed for this step.

UDP-GalNAcA biosynthesis, UDP-GlcNAc => UDP-GalNAcA (module M01036, partly present)
Step 1: UDP-N-acetyl-alpha-D-glucosamine <=> UDP-N-acetyl-2-amino-2-deoxy-D-glucuronate. UDP-N-acetyl-alpha-D-glucosamine + 2 NAD+ + H2O <=> UDP-N-acetyl-2-amino-2-deoxy-D-glucuronate + 2 NADH + 2 H+ (R00421, EC 1.1.1.136). Catalysed by UDP-N-acetyl-D-glucosamine/UDP-N-acetyl-D-galactosamine dehydrogenase: BST95_15190.
